# Cardiolipin Biosynthesis CL(16:0/22:5(7Z,10Z,13Z,16Z,19Z)/18:4(6Z,9Z,12Z,15Z)/22:5(7Z,10Z,13Z,16Z,19Z)) (SMP0208052)

Organism: Homo sapiens
Category: Metabolite Pathway / Metabolic

## Summary
Cardiolipin (CL) is an important component of the inner mitochondrial membrane where it constitutes about 20% of the total lipid composition. It is essential for the optimal function of numerous enzymes that are involved in mitochondrial energy metabolism (Wikipedia). Cardiolipin biosynthesis occurs mainly in the mitochondria, but there also exists an alternative synthesis route for CDP-diacylglycerol that takes place in the endoplasmic reticulum. This second route may supplement this pathway. All membrane-localized enzymes are coloured dark green in the image. First, dihydroxyacetone phosphate (or glycerone phosphate) from glycolysis is used by the cytosolic enzyme glycerol-3-phosphate dehydrogenase [NAD(+)] to synthesize sn-glycerol 3-phosphate. Second, the mitochondrial outer membrane enzyme glycerol-3-phosphate acyltransferase esterifies an acyl-group to the sn-1 position of sn-glycerol 3-phosphate to form 1-acyl-sn-glycerol 3-phosphate (lysophosphatidic acid or LPA). Third, the enzyme 1-acyl-sn-glycerol-3-phosphate acyltransferase converts LPA into phosphatidic acid (PA or 1,2-diacyl-sn-glycerol 3-phosphate) by esterifying an acyl-group to the sn-2 position of the glycerol backbone. PA is then transferred to the inner mitochondrial membrane to continue cardiolipin synthesis. Fourth, magnesium-dependent phosphatidate cytidylyltransferase catalyzes the conversion of PA into CDP-diacylglycerol. Fifth, CDP-diacylglycerol--glycerol-3-phosphate 3-phosphatidyltransferase synthesizes phosphatidylglycerophosphate (PGP). Sixth, phosphatidylglycerophosphatase and protein-tyrosine phosphatase dephosphorylates PGP to form phosphatidylglycerol (PG). Last, cardiolipin synthase catalyzes the synthesis of cardiolipin by transferring a phosphatidyl group from a second CDP-diacylglycerol to PG. It requires a divalent metal cation cofactor.

## References
PMID 16678169, PMID 21173190, PMID 22409430, PMID 18238778, PMID 16460752, PMID 24549054, PMID 7772607, PMID 14702039, PMID 17974005